iHol (Cecilio8422/iHol_GSMM): Inorganic Ion Transport and Metabolism
Organism: an organism or community that the file does not name
65 reactions and 27 genes.

reaction | equation | compartment | EC | gene rule | PMID
ferroxidase | 4 Fe2+ + 4 H+ + O2 → 4 Fe3+ + 2 H2O | d | 1.16.3.1 | RBRH_03034 | -
iron (III) transport via ABC system (periplasm to cytoplasm) | ATP [boundary] + Fe3+ [d] + H2O [boundary] → ADP [boundary] + Fe3+ [boundary] + H+ [boundary] + Phosphate [boundary] | several | 3.6.3.30 | - | -
thiosulfate transport via ABC system (periplasm) | ATP [boundary] + H2O [boundary] + Thiosulfate [d] → ADP [boundary] + H+ [boundary] + Phosphate [boundary] + Thiosulfate [boundary] | several | 3.6.3.25 | RBRH_00146 and (RBRH_00148 or RBRH_03097) and RBRH_04149 and RBRH_00147 | -
selenate transport via proton symport (periplasm) | 2 H+ [d] + Selenate [d] → 2 H+ [boundary] + Selenate [boundary] | several | - | RBRH_00146 and (RBRH_00148 or RBRH_03097) and RBRH_04149 and RBRH_00147 | -
selenite transport via proton symport (periplasm) | H+ [d] + selenite [d] → H+ [boundary] + selenite [boundary] | several | - | RBRH_00146 and (RBRH_00148 or RBRH_03097) and RBRH_04149 and RBRH_00147 | -
selenate glutathione reductase | 4 Reduced glutathione + 2 H+ + selenite → Selenodiglutathione + Oxidized glutathione + 3 H2O | boundary | - | - | -
selenate glutathione reductase II | Selenodiglutathione + H+ + NADPH → Glutathiolselenolate + Reduced glutathione + NADP+ | boundary | - | - | -
ferroxamine transport via ABC system (periplasm) | ATP [boundary] + ferroxamine [d] + H2O [boundary] → ADP [boundary] + ferroxamine [boundary] + H+ [boundary] + Phosphate [boundary] | several | - | RBRH_03139 and RBRH_03138 and RBRH_03137 | -
nitrious oxide transport (diffusion) | Nitrous oxide [d] ⇌ Nitrous oxide [boundary] | several | - | none (spontaneous) | -
NO transport (diffusion) | Nitric oxide [d] ⇌ Nitric oxide [boundary] | several | - | none (spontaneous) | -
SO2 transport via diffusion (periplasm) | sulfur dioxide [d] ⇌ sulfur dioxide [boundary] | several | - | none (spontaneous) | -
chloride transport out via proton antiport (2:1) (periplasm) | 2 Chloride [d] + H+ [boundary] → 2 Chloride [boundary] + H+ [d] | several | - | RBRH_00536 or RBRH_01022 | -
Copper transport via ABC system | ATP [boundary] + Cu2+ [d] + H2O [boundary] → ADP [boundary] + Cu2+ [boundary] + H+ [boundary] + Phosphate [boundary] | several | - | RBRH_02688 | -
aerobactin reductase | 2 Aerobactin + FADH2 → 2 aerobactin minus Fe3 + FAD + 2 Fe2+ + 2 H+ | boundary | - | - | -
aerobactin secretion (to periplasm) | aerobactin minus Fe3 [boundary] + H+ [d] → aerobactin minus Fe3 [d] + H+ [boundary] | several | - | - | -
aerobactin reductase | 2 Aerobactin + Reduced FMN → 2 aerobactin minus Fe3 + 2 Fe2+ + FMN + 2 H+ | boundary | - | - | -
aerobactin reductase | 2 Aerobactin + Reduced riboflavin → 2 aerobactin minus Fe3 + 2 Fe2+ + 2 H+ + Riboflavin | boundary | - | - | -
aerobactin Fe-loading reaction (spontaneous) | aerobactin minus Fe3 + Fe3+ → Aerobactin | extracellular space | - | none (spontaneous) | -
calcium / sodium antiporter (1:1) | Calcium [boundary] + Sodium [d] ⇌ Calcium [d] + Sodium [boundary] | several | - | RBRH_00005 or RBRH_00006 | -
cobalt transport in via permease (no H+) | Co2+ [d] → Co2+ [boundary] | several | - | RBRH_00461 | -
coprogen(Fe(III)) reductase | 2 coprogen + FADH2 → 2 coprogen unloaded (no Fe(III)) + FAD + 2 Fe2+ + 2 H+ | boundary | - | - | -
coprogen unloaded secretion | coprogen unloaded (no Fe(III)) [boundary] + H+ [d] → coprogen unloaded (no Fe(III)) [d] + H+ [boundary] | several | - | - | -
coprogen unloaded secretion (extracellular) | coprogen unloaded (no Fe(III)) [d] + H+ [d] → coprogen unloaded (no Fe(III)) [extracellular space] + H+ [boundary] | several | - | - | -
coprogen Fe-loading reaction (spontaneaous) | coprogen unloaded (no Fe(III)) + Fe3+ → coprogen | extracellular space | - | none (spontaneous) | -
coprogen(Fe(III)) reductase | 2 coprogen + Reduced FMN → 2 coprogen unloaded (no Fe(III)) + 2 Fe2+ + FMN + 2 H+ | boundary | - | - | -
coprogen(Fe(III)) reductase | 2 coprogen + Reduced riboflavin → 2 coprogen unloaded (no Fe(III)) + 2 Fe2+ + 2 H+ + Riboflavin | boundary | - | - | -
iron (II) transport in via proton symport (periplasm) | Fe2+ [d] + H+ [d] → Fe2+ [boundary] + H+ [boundary] | several | - | RBRH_01984 | -
iron transport from ferric-dicitrate via ABC system (periplasm) | ATP [boundary] + Fe(III)dicitrate [d] + H2O [boundary] → ADP [boundary] + 2 Citrate [boundary] + Fe3+ [boundary] + H+ [boundary] + Phosphate [boundary] | several | - | RBRH_03137 and RBRH_03139 and RBRH_03138 | -
ferric 2,3-dihydroxybenzoylserine transport via ABC system (periplasm) | ATP [boundary] + ferric 2,3-dihydroxybenzoylserine [d] + H2O [boundary] → ADP [boundary] + ferric 2,3-dihydroxybenzoylserine [boundary] + H+ [boundary] + Phosphate [boundary] | several | - | RBRH_03137 and RBRH_03138 and RBRH_03139 | -
release of Fe(III) from ferric 2,3-dihydroxybenzoylserine | ferric 2,3-dihydroxybenzoylserine → 2,3-dihydroxybenzoylserine + Fe3+ | boundary | - | - | -
ferric-dicitrate transport via ABC system (periplasm) | ATP [boundary] + Fe(III)hydroxamate [d] + H2O [boundary] → ADP [boundary] + Fe(III)hydroxamate [boundary] + H+ [boundary] + Phosphate [boundary] | several | - | RBRH_03139 and RBRH_03138 and RBRH_03137 | -
Fe(III)hydroxamate reductase | FADH2 + 2 Fe(III)hydroxamate → FAD + 2 Fe2+ + 2 Fe(III)hydoxamate, unloaded + 2 H+ | boundary | - | - | -
Fe(III)hydroxamate unloaded secretion | Fe(III)hydoxamate, unloaded [boundary] + H+ [d] → Fe(III)hydoxamate, unloaded [d] + H+ [boundary] | several | - | - | -
Fe(III)hydroxamate unloaded secretion (extracellular) | Fe(III)hydoxamate, unloaded [d] + H+ [d] → Fe(III)hydoxamate, unloaded [extracellular space] + H+ [boundary] | several | - | - | -
Fe(III) hydroxamate Fe-loading reaction (spontaneaous) | Fe3+ + Fe(III)hydoxamate, unloaded → Fe(III)hydroxamate | extracellular space | - | none (spontaneous) | -
Fe(III)hydroxamate reductase | 2 Fe(III)hydroxamate + Reduced FMN → 2 Fe2+ + 2 Fe(III)hydoxamate, unloaded + FMN + 2 H+ | boundary | - | - | -
Fe(III)hydroxamate reductase | 2 Fe(III)hydroxamate + Reduced riboflavin → 2 Fe2+ + 2 Fe(III)hydoxamate, unloaded + 2 H+ + Riboflavin | boundary | - | - | -
ferrichrome transport via ABC system (periplasm) | ATP [boundary] + Ferrichrome [d] + H2O [boundary] → ADP [boundary] + Ferrichrome [boundary] + H+ [boundary] + Phosphate [boundary] | several | 3.6.3.34 | RBRH_03139 and RBRH_03138 and RBRH_03137 | -
Ferrichrome reductase | FADH2 + 2 Ferrichrome → FAD + 2 Fe2+ + 2 Ferrichrome minus Fe(III) + 2 H+ | boundary | - | - | -
ferrichrome (minus Fe) secretion (to periplasm) | Ferrichrome minus Fe(III) [boundary] + H+ [d] → Ferrichrome minus Fe(III) [d] + H+ [boundary] | several | - | - | -
ferrichrome (minus Fe) secretion (to extracellular) | Ferrichrome minus Fe(III) [d] + H+ [d] → Ferrichrome minus Fe(III) [extracellular space] + H+ [boundary] | several | - | - | -
ferrichrome Fe(III)-loading reaction (spontaneous) | Fe3+ + Ferrichrome minus Fe(III) → Ferrichrome | extracellular space | - | none (spontaneous) | -
Ferrichrome reductase | 2 Ferrichrome + Reduced FMN → 2 Fe2+ + 2 Ferrichrome minus Fe(III) + FMN + 2 H+ | boundary | - | - | -
Ferrichrome reductase | 2 Ferrichrome + Reduced riboflavin → 2 Fe2+ + 2 Ferrichrome minus Fe(III) + 2 H+ + Riboflavin | boundary | - | - | -
Fe-enterobactin transport via ABC system (periplasm) | ATP [boundary] + Fe-enterobactin [d] + H2O [boundary] → ADP [boundary] + Fe-enterobactin [boundary] + H+ [boundary] + Phosphate [boundary] | several | 3.6.3.34 | RBRH_03137 and RBRH_03138 and RBRH_03139 | -
Fe-enterobactin reduction (Fe(III)-unloading) | FADH2 + 2 Fe-enterobactin → 2 Enterochelin + FAD + 2 Fe2+ + 2 H+ | boundary | - | - | -
Fe-enterobactin reduction (Fe(III)-unloading) | 2 Fe-enterobactin + Reduced FMN → 2 Enterochelin + 2 Fe2+ + FMN + 2 H+ | boundary | - | - | -
Fe-enterobactin reduction (Fe(III)-unloading) | 2 Fe-enterobactin + Reduced riboflavin → 2 Enterochelin + 2 Fe2+ + 2 H+ + Riboflavin | boundary | - | - | -
enterobactin Fe(III) binding (spontaneous) | Enterochelin + Fe3+ → Fe-enterobactin | extracellular space | - | none (spontaneous) | -
ferroxamine (minus Fe3) secretion (to extracellular) | ferroxamine minus Fe(3) [d] + H+ [d] → ferroxamine minus Fe(3) [extracellular space] + H+ [boundary] | several | - | - | -
ferroxamine Fe3-loading reaction (spontaneous) | Fe3+ + ferroxamine minus Fe(3) → ferroxamine | extracellular space | - | none (spontaneous) | -
Hydrogen sulfide oxidation | Hydrogen sulfide + 2 O2 → 2 H+ + Sulfate | boundary | - | - | -
Potassium ABC transporter (periplasm) | ATP [boundary] + H2O [boundary] + potassium [d] → ADP [boundary] + H+ [boundary] + potassium [boundary] + Phosphate [boundary] | several | 3.6.3.10, 3.6.3.12 | RBRH_02803 and RBRH_02804 and RBRH_02805 | -
potassium transport in via proton symport (periplasm) | H+ [d] + potassium [d] → H+ [boundary] + potassium [boundary] | several | - | RBRH_03719 | -
magnesium (Mg+2) transport in/out via proton antiport (periplasm) | 2 H+ [boundary] + magnesium [d] ⇌ 2 H+ [d] + magnesium [boundary] | several | - | - | -
magnesium (+2) transport in via diffusion | magnesium [d] → magnesium [boundary] | several | - | RBRH_00461 | -
phosphate reversible transport via symport (periplasm) | H+ [d] + Phosphate [d] ⇌ H+ [boundary] + Phosphate [boundary] | several | - | RBRH_03689 | -
molybdate transport via ABC system (periplasm) | ATP [boundary] + H2O [boundary] + Molybdate [d] → ADP [boundary] + H+ [boundary] + Molybdate [boundary] + Phosphate [boundary] | several | 3.6.3.29 | RBRH_00146 and RBRH_04149 and RBRH_00147 and (RBRH_00148 or RBRH_03097) | -
ammonia reversible transport (periplasm) | Ammonium [d] ⇌ Ammonium [boundary] | several | - | RBRH_02206 (can also be spontaneous) | -
nickel (+2) transport in via permease (no H+) | nickel [d] → nickel [boundary] | several | - | RBRH_00461 | -
o2 transport via diffusion (periplasm) | O2 [d] ⇌ O2 [boundary] | several | - | none (spontaneous) | -
phosphate transport via ABC system (uptake, periplasm) | ATP [boundary] + H2O [boundary] + Phosphate [d] → ADP [boundary] + H+ [boundary] + 2 Phosphate [boundary] | several | 3.6.3.27 | RBRH_01095 and RBRH_01094 and RBRH_01096 and RBRH_01097 | -
sulfate transport via ABC system (periplasm) | ATP [boundary] + H2O [boundary] + Sulfate [d] → ADP [boundary] + H+ [boundary] + Phosphate [boundary] + Sulfate [boundary] | several | 3.6.3.25 | RBRH_00146 and (RBRH_00148 or RBRH_03097) and RBRH_04149 and RBRH_00147 | -
nitrate transport in via nitrite antiport (periplasm) | Nitrite [boundary] + Nitrate [d] → Nitrite [d] + Nitrate [boundary] | several | - | RBRH_03506 | -
nitrite transport in via proton symport, reversible (periplasm) | H+ [d] + Nitrite [d] ⇌ H+ [boundary] + Nitrite [boundary] | several | - | RBRH_03506 | -